Cardiolipin Biosynthesis CL(22:6(4Z,7Z,10Z,13Z,16Z,19Z)/22:5(7Z,10Z,13Z,16Z,19Z)/18:2(9Z,12Z)/18:1(9Z)) (SMP0255601)

Organism: Homo sapiens
Category: Metabolite Pathway / Metabolic

Reactions among these elements
1. Dihydroxyacetone phosphate + NADH => Glycerol 3-phosphate + NAD; enzyme: Glycerol-3-phosphate dehydrogenase [NAD(+)], cytoplasmic (GPD1)
2. Docosahexaenoyl-CoA + Glycerol 3-phosphate => Coenzyme A + LysoPA(22:6(4Z,7Z,10Z,13Z,16Z,19Z)/0:0); enzyme: Glycerol-3-phosphate acyltransferase (GPAM)
3. LysoPA(22:6(4Z,7Z,10Z,13Z,16Z,19Z)/0:0) + Clupanodonoyl-CoA => PA(22:6(4Z,7Z,10Z,13Z,16Z,19Z)/22:5(7Z,10Z,13Z,16Z,19Z)) + Coenzyme A; enzyme: 1-Acyl-sn-glycerol-3-phosphate acyltransferase epsilon (AGPAT5)
4. Cytidine triphosphate + PA(22:6(4Z,7Z,10Z,13Z,16Z,19Z)/22:5(7Z,10Z,13Z,16Z,19Z)) => Pyrophosphate + CDP-DG(22:6(4Z,7Z,10Z,13Z,16Z,19Z)/22:5(7Z,10Z,13Z,16Z,19Z)); enzyme: Phosphatidate cytidylyltransferase 2 (CDS2)
5. CDP-DG(22:6(4Z,7Z,10Z,13Z,16Z,19Z)/22:5(7Z,10Z,13Z,16Z,19Z)) + Glycerol 3-phosphate => PGP(22:6(4Z,7Z,10Z,13Z,16Z,19Z)/22:5(7Z,10Z,13Z,16Z,19Z)) + Cytidine monophosphate; enzyme: CDP-diacylglycerol--glycerol-3-phosphate 3-phosphatidyltransferase, mitochondrial (PGS1)

Proteins
Glycerol-3-phosphate dehydrogenase [NAD(+)], cytoplasmic (GPD1, P21695); 1-Acyl-sn-glycerol-3-phosphate acyltransferase epsilon (AGPAT5, Q9NUQ2); Phosphatidate cytidylyltransferase 2 (CDS2, O95674); CDP-diacylglycerol--glycerol-3-phosphate 3-phosphatidyltransferase, mitochondrial (PGS1, Q32NB8); Phosphatidylglycerophosphatase and protein-tyrosine phosphatase 1 (PTPMT1, Q8WUK0); Cardiolipin synthase (CRLS1, Q9UJA2); Glycerol-3-phosphate acyltransferase

Genes in the diagram
GPAM

Metabolites
CDP-DG(18:2(9Z,12Z)/18:1(9Z)); CDP-DG(22:6(4Z,7Z,10Z,13Z,16Z,19Z)/22:5(7Z,10Z,13Z,16Z,19Z)); Clupanodonoyl-CoA; Coenzyme A; Cytidine monophosphate; Cytidine triphosphate; Dihydroxyacetone phosphate; Docosahexaenoyl-CoA; Glycerol 3-phosphate; Hydrogen Ion; LysoPA(22:6(4Z,7Z,10Z,13Z,16Z,19Z)/0:0); NAD; NADH; PA(22:6(4Z,7Z,10Z,13Z,16Z,19Z)/22:5(7Z,10Z,13Z,16Z,19Z)); PG(16:0/16:0); PGP(22:6(4Z,7Z,10Z,13Z,16Z,19Z)/22:5(7Z,10Z,13Z,16Z,19Z)); Phosphate; Pyrophosphate; Water

Description
Cardiolipin (CL) is an important component of the inner mitochondrial membrane where it constitutes about 20% of the total lipid composition. It is essential for the optimal function of numerous enzymes that are involved in mitochondrial energy metabolism (Wikipedia). Cardiolipin biosynthesis occurs mainly in the mitochondria, but there also exists an alternative synthesis route for CDP-diacylglycerol that takes place in the endoplasmic reticulum. This second route may supplement this pathway. All membrane-localized enzymes are coloured dark green in the image. First, dihydroxyacetone phosphate (or glycerone phosphate) from glycolysis is used by the cytosolic enzyme glycerol-3-phosphate dehydrogenase [NAD(+)] to synthesize sn-glycerol 3-phosphate. Second, the mitochondrial outer membrane enzyme glycerol-3-phosphate acyltransferase esterifies an acyl-group to the sn-1 position of sn-glycerol 3-phosphate to form 1-acyl-sn-glycerol 3-phosphate (lysophosphatidic acid or LPA). Third, the enzyme 1-acyl-sn-glycerol-3-phosphate acyltransferase converts LPA into phosphatidic acid (PA or 1,2-diacyl-sn-glycerol 3-phosphate) by esterifying an acyl-group to the sn-2 position of the glycerol backbone. PA is then transferred to the inner mitochondrial membrane to continue cardiolipin synthesis. Fourth, magnesium-dependent phosphatidate cytidylyltransferase catalyzes the conversion of PA into CDP-diacylglycerol. Fifth, CDP-diacylglycerol--glycerol-3-phosphate 3-phosphatidyltransferase synthesizes phosphatidylglycerophosphate (PGP). Sixth, phosphatidylglycerophosphatase and protein-tyrosine phosphatase dephosphorylates PGP to form phosphatidylglycerol (PG). Last, cardiolipin synthase catalyzes the synthesis of cardiolipin by transferring a phosphatidyl group from a second CDP-diacylglycerol to PG. It requires a divalent metal cation cofactor.

References
PMID 16678169, PMID 21173190, PMID 22409430, PMID 18238778, PMID 16460752, PMID 24549054, PMID 7772607, PMID 14702039, PMID 17974005